Cysteine Metabolism in Methylomonas koyamae
Subsystem of Methylomonas_koyamae_model (xinlia/BuildGEM), a genome-scale metabolic model of Methylomonas koyamae. It holds 9 reactions.
The model file names no subsystems; reactions are grouped by the subsystem or pathway that their identifiers have in BiGG, VMH, KEGG or MetaCyc, so a group may be only a fragment of its pathway.

1. Adenylyl-sulfate kinase, EC 2.7.1.25
   Adenosine 5'-phosphosulfate + ATP C10H12N5O13P3 => 3'-Phosphoadenylyl sulfate + ADP C10H12N5O10P2 + H+  (cytosol)

2. Phosphoadenylyl-sulfate reductase (thioredoxin), EC 1.8.4.8
   3'-Phosphoadenylyl sulfate + Reduced thioredoxin => Adenosine 3',5'-bisphosphate + 2 H+ + Sulfite + Oxidized thioredoxin  (cytosol)

3. Sulfite reductase (NADPH2), EC 1.8.1.2
   Sulfite + 5 H+ + 3 NADPH => 3 H2O + Hydrogen sulfide + 3 NADP+  (cytosol)

4. Cysteine synthase, EC 2.5.1.47, 2.5.1.65
   O-Acetyl-L-serine + Hydrogen sulfide => L-Cysteine + Acetate + H+  (cytosol)

5. Cysteine transaminase, EC 2.6.1.1, 2.6.1.3
   2-Oxoglutarate + L-Cysteine => Mercaptopyruvate + L-Glutamate  (cytosol)

6. Serine O-acetyltransferase, EC 2.3.1.30
   Acetyl-CoA + L-Serine => O-Acetyl-L-serine + CoA  (cytosol)

7. O-acetyl-L-serine sulfhydrylase, EC 2.5.1.47
   Thiosulfate + O-Acetyl-L-serine => S-Sulfo-L-cysteine + Acetate  (cytosol)

8. L-Cysteate:2-oxoglutarate aminotransferase, EC 2.6.1.1
   L-Cysteate + 2-Oxoglutarate => 3-Sulfopyruvate + L-Glutamate  (cytosol)

9. Alanyl aminopeptidase (cys-gly), EC 3.4.11.1, 3.4.11.2, 3.4.11.23
   Cys Gly C5H10N2O3S + H2O => L-Cysteine + Glycine  (cytosol)